Organism: Homo sapiens
Category: Metabolic

Summary
A triglyceride (TG, triacylglycerol, TAG, or triacylglyceride) is an ester derived from glycerol and three fatty acids. Triglycerides are the main constituents of body fat in humans and other animals, as well as vegetable fat. They are also present in the blood to enable the bidirectional transference of adipose fat and blood glucose from the liver, and are a major component of human skin oils. (Wikipedia) De novo biosynthesis of triglycerides is also known as the phosphatidic acid pathway, and it is mainly associated with the liver and adipose tissue. All membrane-localized enzymes are coloured dark green in the image. First, dihydroxyacetone phosphate (or glycerone phosphate) from glycolysis is used by the cytosolic enzyme glycerol-3-phosphate dehydrogenase [NAD(+)] to synthesize sn-glycerol 3-phosphate. Second, the mitochondrial outer membrane enzyme glycerol-3-phosphate acyltransferase esterifies an acyl-group to the sn-1 position of sn-glycerol 3-phosphate to form 1-acyl-sn-glycerol 3-phosphate (lysophosphatidic acid or LPA). The next three steps are localized to the endoplasmic reticulum membrane. The enzyme 1-acyl-sn-glycerol-3-phosphate acyltransferase converts LPA into phosphatidic acid (1,2-diacyl-sn-glycerol 3-phosphate) by esterifying an acyl-group to the sn-2 position of the glycerol backbone. Next, magnesium-dependent phosphatidate phosphatase catalyzes the conversion of phosphatidic acid into diacylglycerol. Last, the enzyme diacylglycerol O-acyltransferase synthesizes triacylglycerol from diacylglycerol and a fatty acyl-CoA.

Proteins
Glycerol-3-phosphate acyltransferase 1, mitochondrial (GPAM, Q9HCL2); Glycerol-3-phosphate dehydrogenase [NAD(+)], cytoplasmic (GPD1, P21695); 1-acyl-sn-glycerol-3-phosphate acyltransferase alpha (AGPAT1, Q99943); Diacylglycerol O-acyltransferase 1 (DGAT1, O75907); Phosphatidate phosphatase LPIN1 (LPIN1, Q14693)

Metabolites
Coenzyme A; DG(22:0/22:6(4Z,7Z,10Z,13Z,16Z,19Z)/0:0); Dihydroxyacetone phosphate; Docosadienoyl-CoA; Docosahexaenoyl-CoA; Docosanoyl-CoA; Glycerol 3-phosphate; Hydrogen Ion; LPA(22:0/0:0); NAD; NADH; PA(22:0/22:6(4Z,7Z,10Z,13Z,16Z,19Z)); Phosphate; TG(22:0/22:6(4Z,7Z,10Z,13Z,16Z,19Z)/22:2(13Z,16Z)); Water

Reactions and transport
1. NADH + Dihydroxyacetone phosphate + Hydrogen Ion => NAD + Glycerol 3-phosphate; enzyme: Glycerol-3-phosphate dehydrogenase [NAD(+)], cytoplasmic (GPD1)
2. Docosanoyl-CoA + Glycerol 3-phosphate => Coenzyme A + LPA(22:0/0:0); enzyme: Glycerol-3-phosphate acyltransferase 1, mitochondrial (GPAM)
3. Docosahexaenoyl-CoA + LPA(22:0/0:0) => Coenzyme A + PA(22:0/22:6(4Z,7Z,10Z,13Z,16Z,19Z)); enzyme: 1-acyl-sn-glycerol-3-phosphate acyltransferase alpha (AGPAT1)
4. Water + PA(22:0/22:6(4Z,7Z,10Z,13Z,16Z,19Z)) => DG(22:0/22:6(4Z,7Z,10Z,13Z,16Z,19Z)/0:0) + Phosphate; enzyme: Phosphatidate phosphatase LPIN1 (LPIN1)
5. DG(22:0/22:6(4Z,7Z,10Z,13Z,16Z,19Z)/0:0) + Docosadienoyl-CoA => Coenzyme A + TG(22:0/22:6(4Z,7Z,10Z,13Z,16Z,19Z)/22:2(13Z,16Z)); enzyme: Diacylglycerol O-acyltransferase 1 (DGAT1)

Linked pathways
Glycolysis via Dihydroxyacetone phosphate

References
PMID 18238778, PMID 21873652, PMID 16214399, PMID 8944226, PMID 24549054, PMID 7772607, PMID 14702039, PMID 17974005

Pathway: De Novo Triacylglycerol Biosynthesis TG(22:0/22:6(4Z,7Z,10Z,13Z,16Z,19Z)/22:2(13Z,16Z)) (SMP0020063, PW020938)